One subsystem of SRR9222417.asm1 (Gibbons-Lab/2021_microbiome_course_data), a genome-scale metabolic model of an organism or community that the file does not name: 32 reactions.
The model file names no subsystems; reactions are grouped by the subsystem or pathway that their identifiers have in BiGG, VMH, KEGG or MetaCyc, so a group may be only a fragment of its pathway.

1. 1,4-alpha-D-glucan transport via diffusion (extracellular to periplasm) irreversible, EC 2.4.1.161
   1,4-alpha-D-glucan [extracellular space] → 1,4-alpha-D-glucan [periplasm]

2. 2 5 diketo D gluconate transport via diffusion  extracellular to periplasm
   2,5-diketo-D-gluconate [extracellular space] ⇌ 2,5-diketo-D-gluconate [periplasm]

3. P-aminobenzoyl glutamate transport via diffusion (extracellular to periplasm)
   4-aminobenzoyl-glutamate [extracellular space] ⇌ 4-aminobenzoyl-glutamate [periplasm]

4. Ai2 transport, outer membrane
   (2R,4S)-2-methyl-2,3,3,4-tetrahydroxytetrahydrofuran [extracellular space] ⇌ (2R,4S)-2-methyl-2,3,3,4-tetrahydroxytetrahydrofuran [periplasm]

5. L Alaninylhistidine transport via diffusion  extracellular to periplasm
   L alaninylhistidine [extracellular space] ⇌ L alaninylhistidine [periplasm]

6. L Alaninylleucine transport via diffusion  extracellular to periplasm
   L alaninylleucine [extracellular space] ⇌ L alaninylleucine [periplasm]

7. L Alaninylthreonine transport via diffusion  extracellular to periplasm
   L alaninylthreonine [extracellular space] ⇌ L alaninylthreonine [periplasm]

8. L Alaninyltryptophan transport via diffusion  extracellular to periplasm
   L alaninyltryptophan [extracellular space] ⇌ L alaninyltryptophan [periplasm]

9. Benzoate transport via diffusion (extracellular to periplasm)
   Benzoate [extracellular space] ⇌ Benzoate [periplasm]

10. L Carnosine transport via diffusion  extracellular to periplasm
   L-Carnosine [extracellular space] ⇌ L-Carnosine [periplasm]

11. Co transport via diffusion (extracellular to periplasm)
   Carbon monoxide [extracellular space] ⇌ Carbon monoxide [periplasm]
   Genes: none (spontaneous)

12. Creatine transport via diffusion  extracellular to periplasm
   Creatine cytosol [extracellular space] ⇌ Creatine cytosol [periplasm]

13. FAD transport, outer membrane
   Flavin adenine dinucleotide oxidized [periplasm] ⇌ Flavin adenine dinucleotide oxidized [extracellular space]

14. Ferric-dicitrate transport via ton system (extracellular)
   Fe(III)dicitrate [extracellular space] + H+ [periplasm] → Fe(III)dicitrate [periplasm] + H+ [cytosol]

15. Fe-enterobactin transport via ton system (extracellular)
   Fe-enterobactin [extracellular space] + H+ [periplasm] → Fe-enterobactin [periplasm] + H+ [cytosol]

16. FMN transport, outer membrane
   FMN C17H19N4O9P [periplasm] ⇌ FMN C17H19N4O9P [extracellular space]

17. L Glycinylglutamine transport via diffusion  extracellular to periplasm
   L glycinylglutamine [extracellular space] ⇌ L glycinylglutamine [periplasm]

18. L Histidinylglycine transport via diffusion  extracellular to periplasm
   L glycinylglutamate [extracellular space] ⇌ L glycinylglutamate [periplasm]

19. L Glycinylglycine transport via diffusion  extracellular to periplasm
   Glycylglycine [extracellular space] ⇌ Glycylglycine [periplasm]

20. L Glycinylmethionine transport via diffusion  extracellular to periplasm
   L Glycinylmethionine [extracellular space] ⇌ L Glycinylmethionine [periplasm]

21. L GlyPhe transport via diffusion  extracellular to periplasm
   Glycylphenylalanine [extracellular space] ⇌ Glycylphenylalanine [periplasm]

22. L Glycinylserine transport via diffusion  extracellular to periplasm
   L glycinylserine [extracellular space] ⇌ L glycinylserine [periplasm]

23. Bicarbonate transport via diffusion (extracellular to periplasm)
   Bicarbonate [extracellular space] ⇌ Bicarbonate [periplasm]

24. L Histidinylglycine transport via diffusion  extracellular to periplasm
   L histidinylglycine [extracellular space] ⇌ L histidinylglycine [periplasm]

25. L Histidinylhistidine transport via diffusion  extracellular to periplasm
   L histidinylhistidine [extracellular space] ⇌ L histidinylhistidine [periplasm]

26. Indole 3 acetate transport  exterior
   Indole 3 acetate [periplasm] ⇌ Indole 3 acetate [extracellular space]

27. Leucylleucine transport via diffusion  extracellular to periplasm
   Leucylleucine [extracellular space] ⇌ Leucylleucine [periplasm]

28. MaltoseMaltotriose transport via diffusion (extracellular to periplasm) irreversible
   Maltose [extracellular space] → Maltose [periplasm]

29. Nitrogen exchange, diffusion (extra-organism to periplasm)
   Nitrogen [extracellular space] ⇌ Nitrogen [periplasm]

30. Salmochelin S4 Fe III transport via ton system extracellular
   H+ [periplasm] + Salmochelin-S4-Fe-III [extracellular space] → H+ [cytosol] + Salmochelin-S4-Fe-III [periplasm]

31. Trinitrotoluene transport via diffusion  extracellular to periplasm  irreversible
   2 4 6 Trinitrotoluene [extracellular space] → 2 4 6 Trinitrotoluene [periplasm]

32. Uridine transport via diffusion (extracellular to periplasm)
   Uridine [extracellular space] ⇌ Uridine [periplasm]

Subsystem: Transport, Outer Membrane